Central Metabolism in an organism or community that the file does not name
Subsystem of SRR9205921.asm1 (Gibbons-Lab/2021_microbiome_course_data), a genome-scale metabolic model of an organism or community that the file does not name. It holds 6 reactions and 11 genes.
The model file names no subsystems; reactions are grouped by the subsystem or pathway that their identifiers have in BiGG, VMH, KEGG or MetaCyc, so a group may be only a fragment of its pathway.

reaction | equation | compartment | EC | gene rule | PMID
1,3-propanediol dehydrogenase | 3-Hydroxypropanal + H+ + Nicotinamide adenine dinucleotide - reduced <=> 1,3-Propanediol + Nicotinamide adenine dinucleotide | cytosol | 1.1.1.202 | k141_66_28 or k141_72_54 | -
Isobutyryl-CoA mutase | Butanoyl-CoA <=> Isobutyryl-CoA | cytosol | 5.4.99.13 | k141_108_36 | -
Inositol 2-dehydrogenase | Myo-Inositol + Nicotinamide adenine dinucleotide => 2-Inosose + H+ + Nicotinamide adenine dinucleotide - reduced | cytosol | 1.1.1.18 | k141_105_149 or k141_15_6 | -
3-oxoacid CoA-transferase (Succinyl-CoA: acetoacetate) | Acetoacetate + Succinyl-CoA <=> Acetoacetyl-CoA + Succinate | cytosol | 2.8.3.5 | k141_128_17 | -
Fumarate reductase / succinate dehydrogenase (irreversible) (periplasmic, membrane potential dissipating) | 2 H+ [periplasm] + Menaquinone 8 [cytosol] + Succinate [cytosol] => Fumarate [cytosol] + 2 H+ [cytosol] + Menaquinol 8 [cytosol] | several | - | k141_79_179 or (k141_69_86 and k141_69_87 and k141_69_88) | -
Pyruvate,phosphate dikinase. | ATP + Phosphate + Pyruvate => AMP + H+ + Phosphoenolpyruvate + Diphosphate | cytosol | 2.7.9.1 | k141_103_106 | -

Genes: k141_66_28, k141_72_54, k141_79_179, k141_69_86, k141_69_87, k141_69_88, k141_108_36, k141_105_149, k141_15_6, k141_128_17, k141_103_106